Nitrogen cycle - Vreelandella venusta Y2
KEGG pathway hhh01310
Organism: Vreelandella venusta Y2 (Prokaryotes > Bacteria > other Gammaproteobacteria > Vreelandella)
Projected from a reference pathway through KEGG orthologs, so not all of it need apply to this organism.
Only part of this genome's gene assignments is listed here.
Class: Pathway map

This map is essentially the same as map00910 Nitrogen metabolism, but an emphasis here is how chemical compounds are transformed as a biogeochemical cycle and how different microorganisms are involved in specific transformation processes represented by KEGG module M numbers. They include: nitrogen fixation of converting atmospheric nitrogen to ammonia by diazotrophs, such as Rhizobium and Klebsiella, nitrification or oxidation of ammonia to nitrite and nitrate by denitrifying bacteria, such as Nitrosospira, denitrification or reduction of nitrate ultimately to molecular nitrogen by denitrifying bacteria, such as Pseudomonas, dissimilatory nitrate reduction from nitrate to ammonia by many bacteria including Enterobacteria, and annamox or anaerobic ammonium oxidation for conversion of nitrite and ammonium ion directly to molecular nitrogen by certain Planctomycetota. In the nitrogen cycle, eukaryotes are involved only in the energy-consuming assimilatory nitrate reduction. More details of organism groups responsible for each transformation step can be viewed from Taxonomy mapping.

Dissimilatory nitrate reduction, nitrate => ammonia (module M00530, complete in this genome):
(1) Nitrate => Nitrite. Nitrite + Acceptor + H2O <=> Nitrate + Reduced acceptor (R00798, EC 1.7.99.-). Catalysed by nitrate reductase (cytochrome): CLM76_06200. Alternatively: 2 Ferrocytochrome + Nitrate <=> 2 Ferricytochrome + Nitrite + H2O (R03071, EC 1.9.6.1). Catalysed by nitrate reductase (cytochrome): CLM76_06200.
(2) Nitrite => Ammonia. Ammonia + 3 NAD+ + 2 H2O <=> Nitrite + 3 NADH + 3 H+ (R00787, EC 1.7.1.15, 1.7.1.4). Catalysed by nitrite reductase (NADH) large subunit: CLM76_10430; nitrite reductase (NADH) small subunit: nirD (CLM76_10425); nitrite reductase [NAD(P)H] large subunit: CLM76_10435.

Modules complete in this genome:
* Dissimilatory nitrate reduction, nitrate => ammonia (M00530)
